One subsystem of B_producta (DriesClose/Validation-PaRMMoSaHN), a genome-scale metabolic model of an organism or community that the file does not name: 6 reactions and 1 gene.

1. ATP:NAD+ 2'-phosphotransferase, EC 2.7.1.23
   ATP + NAD → H+ + ADP + NADP  (cytosol)
   Genes: OCPOBL_03615

2. NAD kinase (GTP), EC 2.7.1.23
   NAD + GTP → H+ + NADP + GDP  (cytosol)
   Genes: OCPOBL_03615

3. NAD kinase (dATP), EC 2.7.1.23
   NAD + dATP → H+ + NADP + dADP  (cytosol)
   Genes: OCPOBL_03615

4. NAD kinase (dGTP), EC 2.7.1.23
   NAD + dGTP → H+ + NADP + dGDP  (cytosol)
   Genes: OCPOBL_03615

5. NAD kinase (dCTP), EC 2.7.1.23
   NAD + dCTP → H+ + NADP + dCDP  (cytosol)
   Genes: OCPOBL_03615

6. NAD kinase (dTTP), EC 2.7.1.23
   NAD + TTP → H+ + NADP + dTDP  (cytosol)
   Genes: OCPOBL_03615

Subsystem: NAD phosphorylation and transhydrogenation